EMBL GEMs Xanthomonas massiliensis SN8: Membrane Lipid Metabolism
Organism: Xanthomonas massiliensis SN8
59 reactions and 33 genes.
The model file names no subsystems; reactions are grouped by the subsystem or pathway that their identifiers have in BiGG, VMH, KEGG or MetaCyc, so a group may be only a fragment of its pathway.

- Butanoyl-CoA + FAD <=> Crotonoyl-CoA + FADH2 in the cytosol. Acyl-CoA dehydrogenase (butanoyl-CoA) (EC 1.3.99.3), encoded by WP_066094509.1 or WP_066096042.1 or WP_066097349.1 or WP_066098313.1.
- (S)-3-Hydroxybutanoyl-CoA <=> Crotonoyl-CoA + H2O in the cytosol. 3-hydroxyacyl-CoA dehydratase (3-hydroxybutanoyl-CoA) (EC 4.2.1.55), encoded by WP_066094874.1 or WP_066097395.1.
- FAD + Hexanoyl-CoA (n-C6:0CoA) <=> FADH2 + Trans-Hex-2-enoyl-CoA in the cytosol. Acyl-CoA dehydrogenase (hexanoyl-CoA) (EC 1.3.99.3), encoded by WP_066094509.1 or WP_066096042.1 or WP_066097349.1 or WP_066098313.1.
- (S)-3-Hydroxyhexanoyl-CoA <=> H2O + Trans-Hex-2-enoyl-CoA in the cytosol. 3-hydroxyacyl-CoA dehydratase (3-hydroxyhexanoyl-CoA) (EC 4.2.1.74), encoded by WP_066094874.1 or WP_066097395.1 or WP_066098311.1.
- FAD + Octanoyl-CoA (n-C8:0CoA) <=> FADH2 + Trans-Oct-2-enoyl-CoA in the cytosol. Acyl-CoA dehydrogenase (octanoyl-CoA) (EC 1.3.99.3), encoded by WP_066094509.1 or WP_066096042.1 or WP_066097349.1.
- (S)-3-Hydroxyoctanoyl-CoA <=> H2O + Trans-Oct-2-enoyl-CoA in the cytosol. 3-hydroxyacyl-CoA dehydratase (3-hydroxyoctanoyl-CoA) (EC 4.2.1.74), encoded by WP_066094874.1 or WP_066097395.1 or WP_066098311.1.
- Dodecanoyl-CoA (n-C12:0CoA) + FAD => Trans-Dodec-2-enoyl-CoA + FADH2 in the cytosol. Acyl-CoA dehydrogenase (dodecanoyl-CoA) (EC 1.3.99.3), encoded by WP_066094509.1 or WP_066096042.1 or WP_066097349.1.
- (S)-3-Hydroxydodecanoyl-CoA <=> Trans-Dodec-2-enoyl-CoA + H2O in the cytosol. 3-hydroxyacyl-CoA dehydratase (3-hydroxydodecanoyl-CoA) (EC 4.2.1.74), encoded by WP_066094874.1 or WP_066097395.1.
- FAD + Tetradecanoyl-CoA (n-C14:0CoA) <=> FADH2 + Trans-Tetradec-2-enoyl-CoA in the cytosol. Acyl-CoA dehydrogenase (tetradecanoyl-CoA) (EC 1.3.99.3), encoded by WP_066094509.1 or WP_066096042.1 or WP_066097349.1.
- Tetradecenoyl-CoA (n-C14:1CoA) <=> Trans-Tetradec-2-enoyl-CoA in the cytosol. 3-cis-2-trans-enoyl-CoA isomerase (EC 5.3.3.8), encoded by WP_066094486.1 or WP_066094874.1 or WP_066097395.1.
- (S)-3-Hydroxytetradecanoyl-CoA <=> H2O + Trans-Tetradec-2-enoyl-CoA in the cytosol. 3-hydroxyacyl-CoA dehydratase (3-hydroxytetradecanoyl-CoA) (EC 4.2.1.74), encoded by WP_066094874.1 or WP_066097395.1 or WP_066098311.1.
- FAD + Stearoyl-CoA (n-C18:0CoA) <=> FADH2 + Trans-Octadec-2-enoyl-CoA in the cytosol. Acyl-CoA dehydrogenase (octadecanoyl-CoA), encoded by WP_066094509.1 or WP_066096042.1 or WP_066097349.1.
- Octadecenoyl-CoA (n-C18:1CoA) <=> Trans-Octadec-2-enoyl-CoA in the cytosol. 3-cis-2-trans-enoyl-CoA isomerase (EC 5.3.3.8), encoded by WP_066094486.1 or WP_066094874.1 or WP_066097395.1.
- (S)-3-Hydroxyoctadecanoyl-CoA <=> H2O + Trans-Octadec-2-enoyl-CoA in the cytosol. 3-hydroxyacyl-CoA dehydratase (3-hydroxyoctadecanoyl-CoA) (EC 4.2.1.134), encoded by WP_066094874.1 or WP_066097395.1.
- Hexadecenoyl-CoA (n-C16:1CoA) <=> Trans-Hexadec-2-enoyl-CoA in the cytosol. 3-cis-2-trans-enoyl-CoA isomerase (EC 5.3.3.8), encoded by WP_066094486.1 or WP_066094874.1 or WP_066097395.1.
- FAD + Palmitoyl-CoA (n-C16:0CoA) <=> FADH2 + Trans-Hexadec-2-enoyl-CoA in the cytosol. Acyl-CoA dehydrogenase (hexadecanoyl-CoA) (EC 1.3.99.3), encoded by WP_066094509.1 or WP_066096042.1 or WP_066097349.1.
- (S)-3-Hydroxyhexadecanoyl-CoA <=> H2O + Trans-Hexadec-2-enoyl-CoA in the cytosol. 3-hydroxyacyl-CoA dehydratase (3-hydroxyhexadecanoyl-CoA) (EC 4.2.1.74), encoded by WP_066094874.1 or WP_066097395.1 or WP_066098311.1.
- 2 Acetyl-CoA <=> Acetoacetyl-CoA + CoA in the cytosol. Acetyl-CoA C-acetyltransferase (EC 2.3.1.9), encoded by WP_066092007.1 or WP_066094970.1 or WP_066095084.1.
- Acetoacetyl-CoA + H+ + NADH <=> (S)-3-Hydroxybutanoyl-CoA + NAD+ in the cytosol. 3-hydroxyacyl-CoA dehydrogenase (acetoacetyl-CoA) (EC 1.1.1.35), encoded by WP_066095375.1 or WP_066097395.1.
- (S)-3-Hydroxybutanoyl-CoA + NAD+ => Acetoacetyl-CoA + H+ + NADH in the cytosol. 3-hydroxyacyl-CoA dehydrogenase (acetoacetyl-CoA) (EC 1.1.1.35), encoded by WP_066094486.1 or WP_066095465.1 or WP_066097395.1.
- Acetoacetyl-CoA + CoA => 2 Acetyl-CoA in the cytosol. 3-ketoacyl-CoA thiolase (EC 2.3.1.9), encoded by WP_066092007.1 or WP_066094518.1.
- Acetyl-CoA + Butanoyl-CoA <=> 3-Oxohexanoyl-CoA + CoA in the cytosol. Acetyl-CoA C-acyltransferase (butanoyl-CoA) (r) (EC 2.3.1.9), encoded by WP_066092007.1 or WP_066095084.1.
- 3-Oxohexanoyl-CoA + H+ + NADH <=> (S)-3-Hydroxyhexanoyl-CoA + NAD+ in the cytosol. 3-hydroxyacyl-CoA dehydrogenase (3-oxohexanoyl-CoA) (EC 1.1.1.35), encoded by WP_066095087.1 or WP_066095375.1 or WP_066097395.1.
- (S)-3-Hydroxyhexanoyl-CoA + NAD+ => 3-Oxohexanoyl-CoA + H+ + NADH in the cytosol. 3-hydroxyacyl-CoA dehydrogenase (3-oxohexanoyl-CoA) (EC 1.1.1.35), encoded by WP_066094486.1 or WP_066095465.1 or WP_066097395.1.
- Acetyl-CoA + Hexanoyl-CoA (n-C6:0CoA) <=> 3-Oxooctanoyl-CoA + CoA in the cytosol. Acetyl-CoA C-acyltransferase (hexanoyl-CoA) (r) (EC 2.3.1.9), encoded by WP_066092007.1 or WP_066095084.1.
- 3-Oxooctanoyl-CoA + H+ + NADH <=> (S)-3-Hydroxyoctanoyl-CoA + NAD+ in the cytosol. 3-hydroxyacyl-CoA dehydrogenase (3-oxooctanoyl-CoA) (EC 1.1.1.35), encoded by WP_066095087.1 or WP_066095375.1 or WP_066097395.1.
- (S)-3-Hydroxyoctanoyl-CoA + NAD+ => 3-Oxooctanoyl-CoA + H+ + NADH in the cytosol. 3-hydroxyacyl-CoA dehydrogenase (3-oxooctanoyl-CoA) (EC 1.1.1.35), encoded by WP_066094486.1 or WP_066095465.1 or WP_066097395.1.
- Acetyl-CoA + Octanoyl-CoA (n-C8:0CoA) <=> 3-Oxodecanoyl-CoA + CoA in the cytosol. Acetyl-CoA C-acyltransferase (octanoyl-CoA) (r) (EC 2.3.1.9), encoded by WP_066092007.1 or WP_066095084.1.
- 3-Oxodecanoyl-CoA + H+ + NADH <=> (S)-3-Hydroxydecanoyl-CoA + NAD+ in the cytosol. 3-hydroxyacyl-CoA dehydrogenase (3-oxodecanoyl-CoA) (EC 1.1.1.35), encoded by WP_066095087.1 or WP_066095375.1 or WP_066097395.1.
- (S)-3-Hydroxydecanoyl-CoA <=> Trans-Dec-2-enoyl-CoA + H2O in the cytosol. 3-hydroxyacyl-CoA dehydratase (3-hydroxydecanoyl-CoA) (EC 4.2.1.74), encoded by WP_066094874.1 or WP_066097395.1 or WP_066098311.1.
- Decanoyl-CoA (n-C10:0CoA) + FAD <=> Trans-Dec-2-enoyl-CoA + FADH2 in the cytosol. Acyl-CoA dehydrogenase (decanoyl-CoA) (EC 1.3.99.3), encoded by WP_066094509.1 or WP_066096042.1 or WP_066097349.1.
- (S)-3-Hydroxydecanoyl-CoA + NAD+ => 3-Oxodecanoyl-CoA + H+ + NADH in the cytosol. 3-hydroxyacyl-CoA dehydrogenase (3-oxodecanoyl-CoA) (EC 1.1.1.35), encoded by WP_066094486.1 or WP_066095465.1 or WP_066097395.1.
- Acetyl-CoA + Dodecanoyl-CoA (n-C12:0CoA) <=> 3-Oxotetradecanoyl-CoA + CoA in the cytosol. Acetyl-CoA C-acyltransferase (dodecanoyl-CoA) (r) (EC 2.3.1.9), encoded by WP_066092007.1 or WP_066095084.1.
- 3-Oxotetradecanoyl-CoA + H+ + NADH <=> (S)-3-Hydroxytetradecanoyl-CoA + NAD+ in the cytosol. 3-hydroxyacyl-CoA dehydrogenase (3-oxotetradecanoyl-CoA) (EC 1.1.1.35), encoded by WP_066095087.1 or WP_066095375.1 or WP_066097395.1.
- (S)-3-Hydroxytetradecanoyl-CoA + NAD+ => 3-Oxotetradecanoyl-CoA + H+ + NADH in the cytosol. 3-hydroxyacyl-CoA dehydrogenase (3-oxotetradecanoyl-CoA) (EC 1.1.1.35), encoded by WP_066094486.1 or WP_066095465.1 or WP_066097395.1.
- Acetyl-CoA + Tetradecanoyl-CoA (n-C14:0CoA) <=> 3-Oxohexadecanoyl-CoA + CoA in the cytosol. Acetyl-CoA C-acyltransferase (tetradecanoyl-CoA) (r) (EC 2.3.1.9), encoded by WP_066092007.1 or WP_066095084.1.
- 3-Oxohexadecanoyl-CoA + H+ + NADH <=> (S)-3-Hydroxyhexadecanoyl-CoA + NAD+ in the cytosol. 3-hydroxyacyl-CoA dehydrogenase (3-oxohexadecanoyl-CoA) (EC 1.1.1.35), encoded by WP_066095087.1 or WP_066095375.1 or WP_066097395.1.
- (S)-3-Hydroxyhexadecanoyl-CoA + NAD+ => 3-Oxohexadecanoyl-CoA + H+ + NADH in the cytosol. 3-hydroxyacyl-CoA dehydrogenase (3-oxohexadecanoyl-CoA) (EC 1.1.1.35), encoded by WP_066094486.1 or WP_066095465.1 or WP_066097395.1.
- 3-Oxooctadecanoyl-CoA + CoA <=> Acetyl-CoA + Palmitoyl-CoA (n-C16:0CoA) in the cytosol. Acetyl-CoA acyltransferase (hexadecanoyl-CoA), (r), encoded by WP_066092007.1.
- Acetyl-CoA + ATP + Bicarbonate => ADP + H+ + Malonyl-CoA + Phosphate in the cytosol. Acetyl-CoA carboxylase (EC 6.4.1.2), encoded by WP_066091647.1 and WP_066092110.1 and WP_066094736.1 and WP_066096697.1.
- Acyl carrier protein + Malonyl-CoA <=> CoA + Malonyl-[acyl-carrier protein] in the cytosol. Malonyl-CoA-ACP transacylase (EC 2.3.1.86), encoded by WP_078059753.1 or (WP_066097875.1 and WP_078059753.1).
- Acetoacetyl-ACP + 14 H+ + 4 Malonyl-[acyl-carrier protein] + 10 NADPH => 4 Acyl carrier protein + 4 CO2 + Dodecanoyl-ACP (n-C12:0ACP) + 5 H2O + 10 NADP+ in the cytosol. Fatty acid biosynthesis (n-C12:0), encoded by (WP_066093602.1 and WP_066097877.1 and WP_066097924.1 and WP_078059752.1) or (WP_066094748.1 and WP_066097877.1 and WP_066097924.1 and WP_078059752.1).
- Acyl carrier protein + Acetyl-CoA <=> Acetyl-ACP + CoA in the cytosol. Acetyl-CoA ACP transacylase (EC 2.3.1.86), encoded by WP_066091764.1 or WP_066097880.1 or WP_066098274.1 or WP_078059752.1 or (WP_066097875.1 and WP_066097880.1).
- Acetyl-ACP + H+ + Malonyl-[acyl-carrier protein] => Acyl carrier protein + Acetoacetyl-ACP + CO2 in the cytosol. Beta-ketoacyl-ACP synthase (EC 2.3.1.86), encoded by WP_066091764.1 or WP_066098274.1 or WP_078059752.1.
- Acetoacetyl-ACP + 17 H+ + 5 Malonyl-[acyl-carrier protein] + 12 NADPH => 5 Acyl carrier protein + 5 CO2 + 6 H2O + Myristoyl-ACP (n-C14:0ACP) + 12 NADP+ in the cytosol. Fatty acid biosynthesis (n-C14:0), encoded by (WP_066093602.1 and WP_066097877.1 and WP_066097924.1 and WP_078059752.1) or (WP_066094748.1 and WP_066097877.1 and WP_066097924.1 and WP_078059752.1).
- Glycerol 3-phosphate + 0.14 Cis-hexadec-9-enoyl-[acyl-carrier protein] (n-C16:1) + 0.04 Myristoyl-ACP (n-C14:0ACP) + Cis-octadec-11-enoyl-[acyl-carrier protein] (n-C18:1) + 0.72 Palmitoyl-ACP (n-C16:0ACP) + 0.1 Cis-tetradec-7-enoyl-[acyl-carrier protein] (n-C14:1) => 2 Acyl carrier protein + 0.02 Phosphatidate (E.coli) in the cytosol. Phosphatidic acid synthase (Ecoli), no gene assigned.
- CTP + H+ + 0.02 Phosphatidate (E.coli) <=> Diphosphate + 0.02 CDPdiacylglycerol (E coli) in the cytosol. CDP-Diacylglycerol synthetase (Ecoli), encoded by WP_066094762.1.
- H2O + 0.02 CDPdiacylglycerol (E coli) => CMP + 2 H+ + 0.02 Phosphatidate (E.coli) in the cytosol. CDP-Diacylglycerol pyrophostatase (Ecoli), encoded by WP_078059641.1.
- Glycerol 3-phosphate + 0.02 CDPdiacylglycerol (E coli) <=> CMP + H+ + 0.02 Phosphatidylglycerophosphate (Ecoli) in the cytosol. Phosphatidylglycerol synthase (Ecoli), encoded by WP_066095283.1.
- H2O + 0.02 Phosphatidylglycerophosphate (Ecoli) => Phosphate + 0.02 Phosphatidylglycerol (Ecoli) in the cytosol. Phosphatidylglycerol phosphate phosphatase (Ecoli) (EC 3.1.3.27), encoded by WP_066097547.1.
- Acetoacetyl-ACP + 20 H+ + 6 Malonyl-[acyl-carrier protein] + 14 NADPH => 6 Acyl carrier protein + 6 CO2 + 7 H2O + 14 NADP+ + Palmitoyl-ACP (n-C16:0ACP) in the cytosol. Fatty acid biosynthesis (n-C16:0), encoded by (WP_066093602.1 and WP_066097877.1 and WP_066097924.1 and WP_078059752.1) or (WP_066094748.1 and WP_066097877.1 and WP_066097924.1 and WP_078059752.1).
- Dodecanoyl-ACP (n-C12:0ACP) + 2 H+ + Malonyl-[acyl-carrier protein] + NADPH => (R)-3-Hydroxytetradecanoyl-[acyl-carrier protein] + Acyl carrier protein + CO2 + NADP+ in the cytosol. 3-hydroxy-myristoyl-ACP synthesis, encoded by WP_066097877.1 and WP_078059752.1.
- Acetyl-CoA + H+ + Malonyl-[acyl-carrier protein] => Acetoacetyl-ACP + CO2 + CoA in the cytosol. Beta-ketoacyl-ACP synthase (2) (EC 2.3.1.180), encoded by WP_066091764.1 or WP_066097880.1 or WP_066098274.1 or WP_078059752.1.
- H+ + Malonyl-[acyl-carrier protein] => Acetyl-ACP + CO2 in the cytosol. Malonyl-ACP decarboxylase (EC 4.1.1.87), encoded by WP_066091764.1 or WP_066098274.1 or WP_078059752.1.
- 3-Oxododecanoyl-CoA + CoA => Acetyl-CoA + Decanoyl-CoA (n-C10:0CoA) in the cytosol. Acetyl-CoA C-acyltransferase (decanoyl-CoA) (r) (EC 2.3.1.9), encoded by WP_066092007.1 or WP_066095084.1.
- 3-Oxododecanoyl-CoA + H+ + NADH <=> (S)-3-Hydroxydodecanoyl-CoA + NAD+ in the cytosol. 3-hydroxyacyl-CoA dehydrogenase (3-oxododecanoyl-CoA) (EC 1.1.1.35), encoded by WP_066095087.1 or WP_066095375.1 or WP_066097395.1.
- (S)-3-Hydroxydodecanoyl-CoA + NAD+ => 3-Oxododecanoyl-CoA + H+ + NADH in the cytosol. 3-hydroxyacyl-CoA dehydrogenase (3-oxododecanoyl-CoA) (EC 1.1.1.35), encoded by WP_066094486.1 or WP_066095465.1 or WP_066097395.1.
- 3-Oxooctadecanoyl-CoA + H+ + NADH <=> (S)-3-Hydroxyoctadecanoyl-CoA + NAD+ in the cytosol. 3-hydroxyacyl-CoA dehydrogenase (3-oxooctadecanoyl-CoA), peroxisomal (EC 1.1.1.35), encoded by WP_066095375.1 or WP_066097395.1.
- (S)-3-Hydroxyoctadecanoyl-CoA + NAD+ => 3-Oxooctadecanoyl-CoA + H+ + NADH in the cytosol. 3-hydroxyacyl-CoA dehydrogenase (3-oxooctadecanoyl-CoA) (EC 1.1.1.35), encoded by WP_066094486.1 or WP_066097395.1.